ModelinRefCondition_ctp_c (bgoli/cbmpy-dev): Methylglyoxal Metabolism
Organism: an organism or community that the file does not name
3 reactions.
The model file names no subsystems; reactions are grouped by the subsystem or pathway that their identifiers have in BiGG, VMH, KEGG or MetaCyc, so a group may be only a fragment of its pathway.

- Dihydroxyacetone phosphate -> Phosphate + Methylglyoxal in the cytosol. methylglyoxal synthase (EC 4.2.3.3), no gene assigned.
- Reduced glutathione + Methylglyoxal <-> (R)-S-Lactoylglutathione in the cytosol. lactoylglutathione lyase (EC 4.4.1.5), no gene assigned.
- H2O + (R)-S-Lactoylglutathione -> H+ + Reduced glutathione + D-Lactate in the cytosol. hydroxyacylglutathione hydrolase (EC 3.1.2.6), no gene assigned.